Model Exported from COBRA Toolbox (davissineath/oncovirus-hpv): Fatty acid oxidation (part 2 of 4)
Organism: an organism or community that the file does not name
558 reactions and 76 genes.
The model file names no subsystems; reactions are grouped by the subsystem or pathway that their identifiers have in BiGG, VMH, KEGG or MetaCyc, so a group may be only a fragment of its pathway.

168. RE3179 (RE3179M)
   3(S)-hydroxy-4-methyl-pentanoyl-CoA + NAD(1-) <-> 3-oxo-4-methyl-pentanoyl-CoA + proton + NADH(2-)  (mitochondrion)
   Genes: HGNC:3247 or HGNC:4799 or HGNC:4800 or HGNC:4801 or HGNC:4803 or HGNC:5213

169. electron transfer flavoprotein (ETF)
   Oxidized flavoprotein + FADH2(2-) -> Reduced flavoprotein + FAD  (mitochondrion)
   Genes: HGNC:3481 and HGNC:3482

170. Electron transfer flavoprotein-ubiquinone oxidoreductase (ETFQO)
   Reduced flavoprotein + coenzyme Q10 -> Oxidized flavoprotein + ubiquinol-10  (mitochondrion)
   Genes: HGNC:3483

171. long-chain-acyl-CoA dehydrogenase EC:1.3.99.13 (r1472)
   FAD + 4 proton + oleoyl-CoA(4-) <-> (9Z,11E)-octadecadienoyl-CoA + FADH2(2-)  (mitochondrion)
   Genes: HGNC:88

172. EC:4.2.1.17 (r1474)
   (9Z,11E)-octadecadienoyl-CoA + water <-> (S)-3-hydroxyoleyleoyl-CoA  (mitochondrion)
   Genes: HGNC:3151 and HGNC:3247 and HGNC:4801

173. RE1516 (RE1516M)
   FAD + linoleoyl-CoA <-> trans,cis,cis-2,9,12-octadecatrienoyl-CoA + FADH2(2-)  (mitochondrion)
   Genes: HGNC:88

174. RE1523 (RE1523M)
   trans,cis,cis-2,9,12-octadecatrienoyl-CoA + water <-> (3S)-3-hydroxylinoleoyl-CoA  (mitochondrion)
   Genes: HGNC:3151 or HGNC:3247 or HGNC:4801 or HGNC:4803

175. RE0512 (RE0512M)
   (3S)-3-hydroxylinoleoyl-CoA + NAD(1-) -> 3-oxolinoleoyl-CoA + proton + NADH(2-)  (mitochondrion)
   Genes: HGNC:3247 or HGNC:4799 or HGNC:4800 or HGNC:4801 or HGNC:4803 or HGNC:5213

176. RE3185 (RE3185M)
   2(S),6-dimethyl-heptanoyl-CoA + FAD <-> 2,6-dimethyl-trans-2-heptenoyl-CoA + FADH2(2-)  (mitochondrion)
   Genes: HGNC:88 or HGNC:89 or HGNC:91

177. RE3193 (RE3193M)
   2,6-dimethyl-trans-2-heptenoyl-CoA + water <-> 3(S)-hydroxy-2(S),6-dimethyl-heptanoyl-CoA  (mitochondrion)
   Genes: HGNC:3151 or HGNC:3247 or HGNC:4801 or HGNC:4803

178. fatty acid beta oxidation trans(C10:1-->C10:2)m (FAOXTC101TC102m)
   FAD + trans4decenoylcoa -> cis2trans4decadienoylcoa + FADH2(2-)  (mitochondrion)
   Genes: HGNC:89

179. fatty acid beta oxidation trans(C10:2-->C10:1)m (FAOXTC102C101m)
   cis2trans4decadienoylcoa + proton + NADPH(4-) -> trans-dec-3-enoyl-CoA(4-) + NADP(3-)  (mitochondrion)
   Genes: HGNC:2753

180. Beta oxidation fatty acid (FAOXC101_3Em)
   coenzyme A(4-) + trans-dec-3-enoyl-CoA(4-) + water + NAD(1-) -> acetyl-CoA(4-) + proton + NADH(2-) + octanoyl-CoA(4-)  (mitochondrion)
   Genes: (HGNC:14601 and HGNC:4801 and HGNC:4803) or (HGNC:2703 and HGNC:4801 and HGNC:4803)

181. EC:1.3.3.6 (r1448)
   4 proton + octanoyl-CoA(4-) + coenzyme Q10 -> trans-oct-2-enoyl-CoA + ubiquinol-10  (mitochondrion)
   Genes: HGNC:119 or HGNC:121

182. trans-Oct-2-enoyl-CoA reductase Fatty acid elongation in mitochondria EC:1.3.1.38 (r0633)
   trans-oct-2-enoyl-CoA + NADPH(4-) -> 3 proton + NADP(3-) + octanoyl-CoA(4-)  (mitochondrion)
   Genes: HGNC:19691

183. RE3001 (RE3001M)
   trans-2-cis,cis-4,8-tetradecatrienoyl-CoA + proton + NADPH(4-) <-> trans-3-cis-8-tetradecadienoyl-CoA + NADP(3-)  (mitochondrion)
   Genes: HGNC:2753

184. RE3003 (RE3003M)
   trans-2-cis-8-tetradecadienoyl-CoA <-> trans-3-cis-8-tetradecadienoyl-CoA  (mitochondrion)
   Genes: HGNC:14601 or HGNC:2703 or HGNC:3247

185. Beta oxidation of med/long chain fatty acid (FAOXC8060m)
   coenzyme A(4-) + FAD + water + NAD(1-) + octanoyl-CoA(4-) -> acetyl-CoA(4-) + FADH2(2-) + proton + hexanoyl-CoA(4-) + NADH(2-)  (mitochondrion)
   Genes: (HGNC:4801 and HGNC:4803 and HGNC:88) or (HGNC:4801 and HGNC:4803 and HGNC:89)

186. EC:1.3.3.6 (r1450)
   4 proton + hexanoyl-CoA(4-) + coenzyme Q10 -> trans-hex-2-enoyl-CoA + ubiquinol-10  (mitochondrion)
   Genes: HGNC:119 or HGNC:121

187. (S)-Hydroxyhexanoyl-CoA hydro-lyase Fatty acid elongation in mitochondria / Fatty acid metabolism EC:4.2.1.17 (r0734)
   water + trans-hex-2-enoyl-CoA -> (S)-3-hydroxyhexanoyl-CoA  (mitochondrion)
   Genes: HGNC:3151 and HGNC:3247 and HGNC:4801

188. (S)-Hydroxyhexanoyl-CoA:NAD+ oxidoreductase Fatty acid elongation in mitochondria / Fatty acid metabolism EC:1.1.1.211 EC:1.1.1.35 (r0733)
   (S)-3-hydroxyhexanoyl-CoA + NAD(1-) -> 3-oxohexanoyl-CoA + proton + NADH(2-)  (mitochondrion)
   Genes: HGNC:4799 or (HGNC:4801 and HGNC:4803)

189. Acetyl-CoA:acetyl-CoA C-acetyltransferase Fatty acid elongation in mitochondria / Fatty acid metabolism EC:2.3.1.16 (r0287)
   3-oxohexanoyl-CoA + coenzyme A(4-) -> acetyl-CoA(4-) + butyryl-CoA(4-) + 4 proton  (mitochondrion)
   Genes: HGNC:83 or (HGNC:4801 and HGNC:4803)

190. transport of butyryl carnitine in the mitochondrial matrix for final hydrolysis (C4CRNCPT2)
   O-butanoylcarnitine + coenzyme A(4-) <-> butyryl-CoA(4-) + (R)-carnitine  (mitochondrion)
   Genes: HGNC:2330

191. Facilitated diffusion (r1401)
   butyryl-CoA(4-) [mitochondrion] + (R)-carnitine [cytoplasm] -> butyryl-CoA(4-) [cytoplasm] + (R)-carnitine [mitochondrion]

192. transport of 11-octadecenoyl carnitine into the mitochondrial matrix (OCD11CRNCPT2)
   coenzyme A(4-) + 11Z-Octadecenylcarnitine <-> (R)-carnitine + (11E)-octadecenoyl-CoA(4-)  (mitochondrion)

193. Active transport (r1400)
   (R)-carnitine [mitochondrion] + propionyl-CoA(4-) [cytoplasm] -> (R)-carnitine [cytoplasm] + propionyl-CoA(4-) [mitochondrion]

194. production of propionylcarnitine (C30CPT1)
   (R)-carnitine + propionyl-CoA(4-) -> coenzyme A(4-) + O-propanoylcarnitine  (cytoplasm)
   Genes: HGNC:18540 or HGNC:2328 or HGNC:2329

195. fatty acid beta oxidation(C18:1-->C16:1)m (FAOXC181C161m)
   coenzyme A(4-) + FAD + water + NAD(1-) + (11E)-octadecenoyl-CoA(4-) -> acetyl-CoA(4-) + FADH2(2-) + proton + (E)-hexadec-2-enoyl-CoA(4-) + NADH(2-)  (mitochondrion)
   Genes: HGNC:4801 and HGNC:4803 and HGNC:92

196. fatty acid beta oxidation(C16:1-->C14:1)m (FAOXC161C141m)
   coenzyme A(4-) + FAD + water + (E)-hexadec-2-enoyl-CoA(4-) + NAD(1-) -> acetyl-CoA(4-) + FADH2(2-) + proton + NADH(2-) + 7-tetradecenoylcoa  (mitochondrion)
   Genes: HGNC:4801 and HGNC:4803 and HGNC:92

197. fatty acid beta oxidation(C14:1-->C12:1)m (FAOXC141C121m)
   coenzyme A(4-) + FAD + water + NAD(1-) + 7-tetradecenoylcoa -> acetyl-CoA(4-) + 5-dodecenoylcoa + FADH2(2-) + proton + NADH(2-)  (mitochondrion)
   Genes: HGNC:4801 and HGNC:4803 and HGNC:92

198. fatty acid beta oxidation(C12:1-->C10:1)m (FAOXC121C101m)
   coenzyme A(4-) + 5-dodecenoylcoa + FAD + water + NAD(1-) -> acetyl-CoA(4-) + trans-dec-3-enoyl-CoA(4-) + FADH2(2-) + proton + NADH(2-)  (mitochondrion)
   Genes: HGNC:3151 and HGNC:4799 and HGNC:83 and HGNC:89

199. fatty acid beta oxidation(C14:1-->C14:1OH)m (FAOXC141C141OHm)
   FAD + water + 7-tetradecenoylcoa -> 3-hydroxy tetradecenoyl-7-coa + FADH2(2-)  (mitochondrion)
   Genes: HGNC:4801 and HGNC:92

200. transport of 3-hydroxytetradecenoyl coa from mitochondria into cytosol (C141ACBP)
   3-hydroxy tetradecenoyl-7-coa [mitochondrion] <-> 3-hydroxy tetradecenoyl-7-coa [cytoplasm]
   Genes: HGNC:2690

201. production of 3-hydroxyhexadecenoylcoA (FAOXC161C161OHm)
   FAD + water + (E)-hexadec-2-enoyl-CoA(4-) -> 3-hydroxyhexadecenoylcoa + FADH2(2-)  (mitochondrion)
   Genes: HGNC:4801 and HGNC:92

202. transport of 3-hydroxyhexadecenoylcoa from mitochondria into the cytosol (HDECEACBP)
   3-hydroxyhexadecenoylcoa [mitochondrion] <-> 3-hydroxyhexadecenoylcoa [cytoplasm]
   Genes: HGNC:2690

203. Beta oxidation fatty acid (FAOXC161140m)
   coenzyme A(4-) + water + (E)-hexadec-2-enoyl-CoA(4-) + NAD(1-) -> acetyl-CoA(4-) + proton + NADH(2-) + myristoyl-CoA(4-)  (mitochondrion)
   Genes: HGNC:4801 and HGNC:4803

204. EC:1.3.3.6 (r1449)
   coenzyme Q10 + myristoyl-CoA(4-) -> trans-tetradec-2-enoyl-CoA(4-) + ubiquinol-10  (mitochondrion)
   Genes: HGNC:119 or HGNC:121

205. trans-Tetradec-2-enoyl-CoA reductase Fatty acid elongation in mitochondria EC:1.3.1.38 (r0652)
   trans-tetradec-2-enoyl-CoA(4-) + proton + NADPH(4-) -> NADP(3-) + myristoyl-CoA(4-)  (mitochondrion)
   Genes: HGNC:19691

206. fatty acid beta oxidation(C14-->C14OH)m (FAOXC14C14OHm)
   FAD + water + myristoyl-CoA(4-) -> (S)-3-hydroxytetradecanoyl-CoA(4-) + FADH2(2-)  (mitochondrion)
   Genes: HGNC:4801 and HGNC:92

207. transport of (S)-3-Hydroxytetradecanoyl-CoA from mitochondria into the cytosol (HTDCACBP)
   (S)-3-hydroxytetradecanoyl-CoA(4-) [mitochondrion] <-> (S)-3-hydroxytetradecanoyl-CoA(4-) [cytoplasm]
   Genes: HGNC:2690

208. Beta oxidation of long chain fatty acid (FAOXC140120m)
   coenzyme A(4-) + FAD + water + NAD(1-) + myristoyl-CoA(4-) -> acetyl-CoA(4-) + lauroyl-CoA(4-) + FADH2(2-) + proton + NADH(2-)  (mitochondrion)
   Genes: (HGNC:21497 and HGNC:4801 and HGNC:4803) or (HGNC:4801 and HGNC:4803 and HGNC:88) or (HGNC:4801 and HGNC:4803 and HGNC:89) or (HGNC:4801 and HGNC:4803 and HGNC:92)

209. EC:1.3.3.6 (r1447)
   lauroyl-CoA(4-) + coenzyme Q10 -> trans-dodec-2-enoyl-CoA(4-) + ubiquinol-10  (mitochondrion)
   Genes: HGNC:119 or HGNC:121

210. fatty acid beta oxidation(C12-->OHC12)m (FAOXC12C12OHm)
   lauroyl-CoA(4-) + FAD + water -> (S)-3-hydroxylauroyl-CoA(4-) + FADH2(2-)  (mitochondrion)
   Genes: HGNC:3151 and HGNC:89

211. transport of (S)-3-Hydroxydodecanoyl-CoA from mitochondria into the cytosol (HDDACBP)
   (S)-3-hydroxylauroyl-CoA(4-) [mitochondrion] <-> (S)-3-hydroxylauroyl-CoA(4-) [cytoplasm]
   Genes: HGNC:2690

212. Beta oxidation of long chain fatty acid (FAOXC120100m)
   coenzyme A(4-) + lauroyl-CoA(4-) + FAD + water + NAD(1-) -> acetyl-CoA(4-) + decanoyl-CoA(4-) + FADH2(2-) + proton + NADH(2-)  (mitochondrion)
   Genes: (HGNC:4801 and HGNC:4803 and HGNC:88) or (HGNC:4801 and HGNC:4803 and HGNC:89) or (HGNC:4801 and HGNC:4803 and HGNC:92)

213. EC:1.3.3.6 (r1451)
   decanoyl-CoA(4-) + coenzyme Q10 -> trans-dec-2-enoyl-CoA(4-) + ubiquinol-10  (mitochondrion)
   Genes: HGNC:119 or HGNC:121

214. fatty acid beta oxidation(C10:1-->C8)m (FAOXC101C8m)
   coenzyme A(4-) + trans-dec-2-enoyl-CoA(4-) + water + NAD(1-) -> acetyl-CoA(4-) + proton + NADH(2-) + octanoyl-CoA(4-)  (mitochondrion)
   Genes: HGNC:3151 and HGNC:4799 and HGNC:83

215. fatty acid beta oxidation(C10-->OHC10)m (FAOXC10C10OHm)
   decanoyl-CoA(4-) + FAD + water -> (S)-3-hydroxydecanoyl-CoA(4-) + FADH2(2-)  (mitochondrion)

216. transport of (S)-3-Hydroxydecanoyl-CoA from mitochondria into the cytosol (HDCACBP)
   (S)-3-hydroxydecanoyl-CoA(4-) [mitochondrion] <-> (S)-3-hydroxydecanoyl-CoA(4-) [cytoplasm]
   Genes: HGNC:2690

217. Beta oxidation of long chain fatty acid (FAOXC10080m)
   coenzyme A(4-) + decanoyl-CoA(4-) + FAD + water + NAD(1-) -> acetyl-CoA(4-) + FADH2(2-) + proton + NADH(2-) + octanoyl-CoA(4-)  (mitochondrion)
   Genes: (HGNC:4801 and HGNC:4803 and HGNC:88) or (HGNC:4801 and HGNC:4803 and HGNC:89) or (HGNC:4801 and HGNC:4803 and HGNC:92)

218. (S)-3-Hydroxytetradecanoyl-CoA hydro-lyase Fatty acid elongation in mitochondria / Fatty acid metabolism EC:4.2.1.17 (r0720)
   trans-tetradec-2-enoyl-CoA(4-) + water -> (S)-3-hydroxytetradecanoyl-CoA(4-)  (mitochondrion)
   Genes: HGNC:3151 and HGNC:3247 and HGNC:4801

219. Beta oxidation fatty acid (FAOXC181_11Em)
   coenzyme A(4-) + FAD + water + NAD(1-) + (11E)-octadecenoyl-CoA(4-) -> acetyl-CoA(4-) + FADH2(2-) + proton + NADH(2-) + trans-9-octadecenoyl-CoA(4-)  (mitochondrion)
   Genes: (HGNC:21497 and HGNC:4801 and HGNC:4803) or (HGNC:4801 and HGNC:4803 and HGNC:88) or (HGNC:4801 and HGNC:4803 and HGNC:89) or (HGNC:4801 and HGNC:4803 and HGNC:92)

220. Beta oxidation fatty acid (FAOXC161_9Em)
   coenzyme A(4-) + FAD + water + NAD(1-) + trans-9-octadecenoyl-CoA(4-) -> acetyl-CoA(4-) + FADH2(2-) + proton + NADH(2-) + C14:1 fatty acyl-coa, derived from C18:1  (mitochondrion)
   Genes: (HGNC:21497 and HGNC:4801 and HGNC:4803) or (HGNC:4801 and HGNC:4803 and HGNC:88) or (HGNC:4801 and HGNC:4803 and HGNC:89) or (HGNC:4801 and HGNC:4803 and HGNC:92)

221. Beta oxidation fatty acid (FAOXC141_7Em)
   coenzyme A(4-) + FAD + water + NAD(1-) + C14:1 fatty acyl-coa, derived from C18:1 -> acetyl-CoA(4-) + FADH2(2-) + proton + NADH(2-) + C12:1 fatty acyl-coa, derived from C18:1  (mitochondrion)
   Genes: (HGNC:21497 and HGNC:4801 and HGNC:4803) or (HGNC:4801 and HGNC:4803 and HGNC:88) or (HGNC:4801 and HGNC:4803 and HGNC:89) or (HGNC:4801 and HGNC:4803 and HGNC:92)

222. Beta oxidation fatty acid (FAOXC121_5Em)
   coenzyme A(4-) + FAD + water + NAD(1-) + C12:1 fatty acyl-coa, derived from C18:1 -> acetyl-CoA(4-) + trans-dec-3-enoyl-CoA(4-) + FADH2(2-) + proton + NADH(2-)  (mitochondrion)
   Genes: (HGNC:4801 and HGNC:4803 and HGNC:88) or (HGNC:4801 and HGNC:4803 and HGNC:89) or (HGNC:4801 and HGNC:4803 and HGNC:92)

223. Beta oxidation of med/long chain fatty acid (FAOXC4020m)
   butyryl-CoA(4-) + coenzyme A(4-) + FAD + water + NAD(1-) -> 2 acetyl-CoA(4-) + FADH2(2-) + proton + NADH(2-)  (mitochondrion)
   Genes: (HGNC:4801 and HGNC:4803 and HGNC:88) or (HGNC:4801 and HGNC:4803 and HGNC:89) or (HGNC:4801 and HGNC:4803 and HGNC:90)

224. fatty acid beta oxidation(C6:1-->C4:0)m (FAOXC61C4m)
   coenzyme A(4-) + water + trans-hex-2-enoyl-CoA + NAD(1-) -> acetyl-CoA(4-) + butyryl-CoA(4-) + 5 proton + NADH(2-)  (mitochondrion)
   Genes: HGNC:3151 and HGNC:4799 and HGNC:83

225. hexanoyl(n-C6:0)-CoA transport (HEXCOAACBP)
   hexanoyl-CoA(4-) [mitochondrion] -> hexanoyl-CoA(4-) [cytoplasm]
   Genes: HGNC:2690

226. Beta oxidation of med/long chain fatty acid (FAOXC6040m)
   coenzyme A(4-) + FAD + water + hexanoyl-CoA(4-) + NAD(1-) -> acetyl-CoA(4-) + butyryl-CoA(4-) + FADH2(2-) + proton + NADH(2-)  (mitochondrion)
   Genes: (HGNC:4801 and HGNC:4803 and HGNC:88) or (HGNC:4801 and HGNC:4803 and HGNC:89) or (HGNC:4801 and HGNC:4803 and HGNC:90) or (HGNC:4801 and HGNC:4803 and HGNC:91)

227. (S)-Hydroxyoctanoyl-CoA hydro-lyase Fatty acid elongation in mitochondria / Fatty acid metabolism EC:4.2.1.17 (r0731)
   trans-oct-2-enoyl-CoA + water -> (S)-3-hydroxyoctanoyl-CoA  (mitochondrion)
   Genes: HGNC:3151 and HGNC:3247 and HGNC:4801

228. (S)-Hydroxyoctanoyl-CoA:NAD+ oxidoreductase Fatty acid elongation in mitochondria / Fatty acid metabolism EC:1.1.1.211 (r0730)
   (S)-3-hydroxyoctanoyl-CoA + NAD(1-) -> 3-oxooctanoyl-CoA + proton + NADH(2-)  (mitochondrion)
   Genes: HGNC:4799 or (HGNC:4801 and HGNC:4803)

229. Hexanoyl-CoA:acetyl-CoA C-acyltransferase Fatty acid elongation in mitochondria / Fatty acid metabolism EC:2.3.1.16 (r0732)
   3-oxooctanoyl-CoA + coenzyme A(4-) -> acetyl-CoA(4-) + 4 proton + hexanoyl-CoA(4-)  (mitochondrion)
   Genes: (HGNC:4803 and HGNC:82) or (HGNC:4803 and HGNC:83)

230. RE3626 (RE3626M)
   cis-dec-4-enoyl-CoA + dioxygen -> (2-trans,4-cis)-deca-2,4-dienoyl-CoA + hydrogen peroxide  (mitochondrion)

231. reduction(C10:2-->C10:1)m (FAOXC102C101m)
   (2-trans,4-cis)-deca-2,4-dienoyl-CoA + NADPH(4-) -> trans-dec-3-enoyl-CoA(4-) + 3 proton + NADP(3-)  (mitochondrion)
   Genes: HGNC:2753

232. fatty acid beta oxidation(C10:1-->C10:2)m (FAOXC101C102m)
   cis-dec-4-enoyl-CoA + FAD -> (2-trans,4-cis)-deca-2,4-dienoyl-CoA + FADH2(2-)  (mitochondrion)
   Genes: HGNC:119 or HGNC:89

233. RE2999 (RE2999M)
   trans-2-cis,cis-5,8-tetradecatrienoyl-CoA <-> (3E,5Z,8Z)-tetradecatrienoyl-CoA  (mitochondrion)
   Genes: HGNC:14601 or HGNC:2703 or HGNC:3247

234. RE3000 (RE3000M)
   (3E,5Z,8Z)-tetradecatrienoyl-CoA <-> trans-2-cis,cis-4,8-tetradecatrienoyl-CoA  (mitochondrion)
   Genes: HGNC:3149

235. RE2998 (RE2998M)
   cis,cis-myristo-5,8-dienoyl-CoA + dioxygen -> trans-2-cis,cis-5,8-tetradecatrienoyl-CoA + hydrogen peroxide  (mitochondrion)
   Genes: HGNC:119

236. RE2992 (RE2992M)
   3Z,7Z,10Z-hexadecatrienoyl-CoA <-> trans,cis,cis-2,7,10-hexadecatrienoyl-CoA  (mitochondrion)
   Genes: HGNC:14601 or HGNC:2703 or HGNC:3247

237. Palmitoyl-CoA:oxygen 2-oxidoreductase Fatty acid metabolism EC:1.3.3.6 EC:1.3.99.3 (r0310)
   palmitoyl-CoA(4-) + coenzyme Q10 -> (E)-hexadec-2-enoyl-CoA(4-) + ubiquinol-10  (mitochondrion)
   Genes: HGNC:119 or HGNC:121 or HGNC:88 or HGNC:89 or HGNC:92

238. fatty acid beta oxidation(C16-->C16OH)m (FAOXC16C16OHm)
   FAD + water + palmitoyl-CoA(4-) -> (S)-3-hydroxypalmitoyl-CoA(4-) + FADH2(2-)  (mitochondrion)
   Genes: HGNC:4801 and HGNC:92

239. (S)-3-Hydroxyhexadecanoyl-CoA:NAD+ oxidoreductase Fatty acid elongation in mitochondria / Fatty acid metabolism EC:1.1.1.211 EC:1.1.1.35 (r0714)
   (S)-3-hydroxypalmitoyl-CoA(4-) + NAD(1-) -> 3-oxopalmitoyl-CoA(4-) + proton + NADH(2-)  (mitochondrion)
   Genes: HGNC:3247 and HGNC:4799 and HGNC:4801

240. transport of 3-hydroxyhexadecanoylcoa from mitochondria into the cytosol (HDECAACBP)
   (S)-3-hydroxypalmitoyl-CoA(4-) [mitochondrion] <-> (S)-3-hydroxypalmitoyl-CoA(4-) [cytoplasm]
   Genes: HGNC:2690

241. Beta oxidation of long chain fatty acid (FAOXC160140m)
   coenzyme A(4-) + FAD + water + NAD(1-) + palmitoyl-CoA(4-) -> acetyl-CoA(4-) + FADH2(2-) + proton + NADH(2-) + myristoyl-CoA(4-)  (mitochondrion)
   Genes: (HGNC:21497 and HGNC:4801 and HGNC:4803) or (HGNC:4801 and HGNC:4803 and HGNC:88) or (HGNC:4801 and HGNC:4803 and HGNC:89) or (HGNC:4801 and HGNC:4803 and HGNC:92)

242. Beta oxidation  fatty acid (FAOXC1811601m)
   5 coenzyme A(4-) + 4 FAD + 5 water + 5 NAD(1-) + trans-2-octadecenoyl-CoA -> 5 acetyl-CoA(4-) + 4 FADH2(2-) + 5 proton + 5 NADH(2-) + octanoyl-CoA(4-)  (mitochondrion)
   Genes: HGNC:89 or HGNC:90

243. Beta oxidation of fatty acid (FAOXC182806m)
   5 coenzyme A(4-) + 3 FAD + 5 water + linoleoyl-CoA + 5 NAD(1-) -> 5 acetyl-CoA(4-) + 3 FADH2(2-) + 5 proton + 5 NADH(2-) + octanoyl-CoA(4-)  (mitochondrion)
   Genes: HGNC:89 or HGNC:90

244. Beta oxidation of fatty acid (FAOXC183806m)
   5 coenzyme A(4-) + 5 water + gamma-linolenoyl-CoA(4-) + 5 NAD(1-) + 2 dioxygen -> 5 acetyl-CoA(4-) + 2 hydrogen peroxide + 5 proton + 5 NADH(2-) + octanoyl-CoA(4-)  (mitochondrion)
   Genes: HGNC:89 or HGNC:90

245. fatty acid beta oxidation(C20-->C18)m (FAOXC200180m)
   icosanoyl-CoA + coenzyme A(4-) + FAD + water + NAD(1-) -> acetyl-CoA(4-) + FADH2(2-) + proton + NADH(2-) + stearoyl-CoA(4-)  (mitochondrion)
   Genes: (HGNC:21497 and HGNC:4801 and HGNC:4803) or (HGNC:30211 and HGNC:4801 and HGNC:4803) or (HGNC:4801 and HGNC:4803 and HGNC:88) or (HGNC:4801 and HGNC:4803 and HGNC:92)

246. fatty acid beta oxidation(C18-->C18OH)m (FAOXC18C18OHm)
   FAD + water + stearoyl-CoA(4-) -> (S)-3-Hydroxyoctadecanoyl-CoA + FADH2(2-)  (mitochondrion)
   Genes: HGNC:4801 and HGNC:92

247. transport of (S)-3-Hydroxyoctadecanoyl-CoA from mitochondria into the cytosol (HOCDACBP)
   (S)-3-Hydroxyoctadecanoyl-CoA [mitochondrion] <-> (S)-3-Hydroxyoctadecanoyl-CoA [cytoplasm]
   Genes: HGNC:2690

248. Beta oxidation of fatty acid (FAOXC2031836m)
   coenzyme A(4-) + all-cis-icosa-8,11,14-trienoyl-CoA + FAD + water + NAD(1-) -> acetyl-CoA(4-) + FADH2(2-) + proton + gamma-linolenoyl-CoA(4-) + NADH(2-)  (mitochondrion)
   Genes: (HGNC:21497 and HGNC:4801 and HGNC:4803) or (HGNC:30211 and HGNC:4801 and HGNC:4803) or (HGNC:4801 and HGNC:4803 and HGNC:88) or (HGNC:4801 and HGNC:4803 and HGNC:92)

249. fatty acid beta oxidation(C18:3-->C16:3)gm (FAOXC183C163Gm)
   coenzyme A(4-) + FAD + water + gamma-linolenoyl-CoA(4-) + NAD(1-) -> 4,7,10-hexadecatrienoylcoa + acetyl-CoA(4-) + FADH2(2-) + proton + NADH(2-)  (mitochondrion)
   Genes: HGNC:4801 and HGNC:4803 and HGNC:92

250. fatty acid beta oxidation(C16:3-->C16:4)gm (FAOXC163C164Gm)
   4,7,10-hexadecatrienoylcoa + FAD -> FADH2(2-) + 2,4,7,10-hexadecatetraenoylcoa  (mitochondrion)
   Genes: HGNC:92

251. fatty acid beta oxidation(C16:4-->C16:3)gm (FAOXC164GC163m)
   proton + 2,4,7,10-hexadecatetraenoylcoa + NADPH(4-) -> 3,7,10-hexadecatrienoylcoa + NADP(3-)  (mitochondrion)
   Genes: HGNC:2753

252. isomerization(C16:3)gm (FAOXC163Gm)
   3,7,10-hexadecatrienoylcoa -> 2,7,10-hexadecatrienoylcoa  (mitochondrion)
   Genes: HGNC:2703

253. fatty acid beta oxidation(C16:3-->C14:2)gm (FAOXC163GC142m)
   2,7,10-hexadecatrienoylcoa + coenzyme A(4-) + water + NAD(1-) -> acetyl-CoA(4-) + proton + NADH(2-) + (3E,5Z)-tetradecadienoyl-CoA(4-)  (mitochondrion)
   Genes: HGNC:4801 and HGNC:4803

254. fatty acid beta oxidation(C14:2-->C14:2OH)m (FAOXC142C142OHm)
   FAD + water + (3E,5Z)-tetradecadienoyl-CoA(4-) -> 3-hydroxy trans5,8tetradecadienoyl coa + FADH2(2-)  (mitochondrion)
   Genes: HGNC:4801 and HGNC:92

255. transport of 3-hydroxytetradeca dienoyl coa from mitochondria into cytosol (C142ACBP)
   3-hydroxy trans5,8tetradecadienoyl coa [mitochondrion] <-> 3-hydroxy trans5,8tetradecadienoyl coa [cytoplasm]
   Genes: HGNC:2690

256. fatty acid beta oxidation trans(C14:2-->C12:2)m (FAOXTC142TC122m)
   coenzyme A(4-) + FAD + water + NAD(1-) + (3E,5Z)-tetradecadienoyl-CoA(4-) -> acetyl-CoA(4-) + FADH2(2-) + proton + NADH(2-) + (3Z,6Z)-dodecadienoyl-CoA(4-)  (mitochondrion)
   Genes: HGNC:4801 and HGNC:4803 and HGNC:92

257. isomerization(C12:2)m (FAOXC122m)
   4 proton + (3Z,6Z)-dodecadienoyl-CoA(4-) -> 2,6-dodecadienoylcoa  (mitochondrion)
   Genes: HGNC:2703

258. fatty acid beta oxidation(C12:2-->C10:1)m (FAOXC122C101m)
   2,6-dodecadienoylcoa + coenzyme A(4-) + water + NAD(1-) -> acetyl-CoA(4-) + cis-dec-4-enoyl-CoA + proton + NADH(2-)  (mitochondrion)
   Genes: HGNC:3151 and HGNC:4799 and HGNC:83

259. isomerization trans(C12:2)m (FAOXTC122m)
   4 proton + (3Z,6Z)-dodecadienoyl-CoA(4-) -> (2-trans,6-cis)-dodeca-2,6-dienoyl-CoA  (mitochondrion)
   Genes: HGNC:2703

260. Beta oxidation of long chain fatty acid (FAOXC183_6Z_9Z_12Zm)
   coenzyme A(4-) + FAD + water + gamma-linolenoyl-CoA(4-) + NAD(1-) -> acetyl-CoA(4-) + FADH2(2-) + proton + NADH(2-) + C16:3 fatty acyl-coa, derived from C18:3  (mitochondrion)
   Genes: (HGNC:21497 and HGNC:4801 and HGNC:4803) or (HGNC:4801 and HGNC:4803 and HGNC:88) or (HGNC:4801 and HGNC:4803 and HGNC:89) or (HGNC:4801 and HGNC:4803 and HGNC:92)

261. Beta oxidation of long chain fatty acid (FAOXC163_4Z_7Z_10Zm)
   coenzyme A(4-) + FAD + water + NAD(1-) + NADPH(4-) + C16:3 fatty acyl-coa, derived from C18:3 -> acetyl-CoA(4-) + FADH2(2-) + NADH(2-) + NADP(3-) + C14:2 fatty acyl-coa, derived from C18:3  (mitochondrion)
   Genes: (HGNC:14601 and HGNC:21497 and HGNC:2753 and HGNC:4801 and HGNC:4803) or (HGNC:14601 and HGNC:2753 and HGNC:4801 and HGNC:4803 and HGNC:88) or (HGNC:14601 and HGNC:2753 and HGNC:4801 and HGNC:4803 and HGNC:89) or (HGNC:14601 and HGNC:2753 and HGNC:4801 and HGNC:4803 and HGNC:92) or (HGNC:21497 and HGNC:2703 and HGNC:2753 and HGNC:4801 and HGNC:4803) or (HGNC:2703 and HGNC:2753 and HGNC:4801 and HGNC:4803 and HGNC:88) or (HGNC:2703 and HGNC:2753 and HGNC:4801 and HGNC:4803 and HGNC:89) or (HGNC:2703 and HGNC:2753 and HGNC:4801 and HGNC:4803 and HGNC:92)

262. Beta oxidation of long chain fatty acid (FAOXC142_5Z_8Zm)
   coenzyme A(4-) + FAD + water + NAD(1-) + C14:2 fatty acyl-coa, derived from C18:3 -> acetyl-CoA(4-) + FADH2(2-) + proton + NADH(2-) + C12:2 fatty acyl-coa, derived from C18:3  (mitochondrion)
   Genes: (HGNC:21497 and HGNC:4801 and HGNC:4803) or (HGNC:4801 and HGNC:4803 and HGNC:88) or (HGNC:4801 and HGNC:4803 and HGNC:89) or (HGNC:4801 and HGNC:4803 and HGNC:92)

263. Beta oxidation of long chain fatty acid (FAOXC122_3Z_6Zm)
   coenzyme A(4-) + water + NAD(1-) + C12:2 fatty acyl-coa, derived from C18:3 -> acetyl-CoA(4-) + proton + NADH(2-) + cis-dec-4-enoyl-CoA  (mitochondrion)
   Genes: (HGNC:14601 and HGNC:4801 and HGNC:4803) or (HGNC:2703 and HGNC:4801 and HGNC:4803)

264. Beta oxidation of fatty acid (FAOXC101_4Zm)
   coenzyme A(4-) + FAD + water + NAD(1-) + NADPH(4-) + cis-dec-4-enoyl-CoA -> acetyl-CoA(4-) + FADH2(2-) + NADH(2-) + NADP(3-) + octanoyl-CoA(4-)  (mitochondrion)
   Genes: (HGNC:14601 and HGNC:2753 and HGNC:4801 and HGNC:4803 and HGNC:88) or (HGNC:14601 and HGNC:2753 and HGNC:4801 and HGNC:4803 and HGNC:89) or (HGNC:14601 and HGNC:2753 and HGNC:4801 and HGNC:4803 and HGNC:92) or (HGNC:2703 and HGNC:2753 and HGNC:4801 and HGNC:4803 and HGNC:88) or (HGNC:2703 and HGNC:2753 and HGNC:4801 and HGNC:4803 and HGNC:89) or (HGNC:2703 and HGNC:2753 and HGNC:4801 and HGNC:4803 and HGNC:92)

265. Beta oxidation of fatty acid (FAOXC2051843m)
   coenzyme A(4-) + water + NAD(1-) + (5Z,8Z,11Z,14Z,17Z)-icosapentaenoyl-CoA(4-) -> acetyl-CoA(4-) + proton + NADH(2-) + (6Z,9Z,12Z,15Z)-octadecatetraenoyl-CoA(4-)  (mitochondrion)
   Genes: HGNC:89 or HGNC:90

266. fatty acid beta oxidation(C18:4-->C16:4)m (FAOXC184C164m)
   coenzyme A(4-) + FAD + water + NAD(1-) + (6Z,9Z,12Z,15Z)-octadecatetraenoyl-CoA(4-) -> 4,7,10,13-hexadecatetraenoylcoa + acetyl-CoA(4-) + FADH2(2-) + proton + NADH(2-)  (mitochondrion)
   Genes: HGNC:4801 and HGNC:4803 and HGNC:92

267. fatty acid beta oxidation(C16:4-->C16:5)m (FAOXC164C165m)
   4,7,10,13-hexadecatetraenoylcoa + FAD -> FADH2(2-) + 2,4,7,10,13-hexadecapentenoylcoa  (mitochondrion)
   Genes: HGNC:92

268. fatty acid beta oxidation (C16:5-->C16:4)m (FAOXC165C164m)
   proton + 2,4,7,10,13-hexadecapentenoylcoa + NADPH(4-) -> 3,7,10,13-hexadecatetraenoylcoa + NADP(3-)  (mitochondrion)
   Genes: HGNC:2753

269. isomerization(C16:4)m (FAOXC164m)
   3,7,10,13-hexadecatetraenoylcoa -> 2,7,10,13-hexadecatetraenoylcoa  (mitochondrion)
   Genes: HGNC:2703

270. fatty acid beta oxidation(C16:4-->C14:3)m (FAOXC164C143m)
   2,7,10,13-hexadecatetraenoylcoa + coenzyme A(4-) + water + NAD(1-) -> 5,8,11-tetradecatrienoylcoa + acetyl-CoA(4-) + proton + NADH(2-)  (mitochondrion)
   Genes: HGNC:4801 and HGNC:4803

271. fatty acid beta oxidation(C14:3-->C12:3)m (FAOXC143C123m)
   5,8,11-tetradecatrienoylcoa + coenzyme A(4-) + FAD + water + NAD(1-) -> 3,6,9-dodecatrienoylcoa + acetyl-CoA(4-) + FADH2(2-) + proton + NADH(2-)  (mitochondrion)
   Genes: HGNC:4801 and HGNC:4803 and HGNC:92

272. isomerization(C12:3)m (FAOXC123m)
   3,6,9-dodecatrienoylcoa -> 2,6,9-dodecatrienoylcoa  (mitochondrion)
   Genes: HGNC:2703

273. fatty acid beta oxidation(C12:3-->C10:2)m (FAOXC123C102m)
   2,6,9-dodecatrienoylcoa + coenzyme A(4-) + water + NAD(1-) -> acetyl-CoA(4-) + 4,7-decadienoylcoa + proton + NADH(2-)  (mitochondrion)
   Genes: HGNC:3151 and HGNC:4799 and HGNC:83

274. fatty acid beta oxidation(C10:2-->C10:3)m (FAOXC102C103m)
   4,7-decadienoylcoa + FAD -> 2,4,7-decatrienoylcoa + FADH2(2-)  (mitochondrion)
   Genes: HGNC:89

275. fatty acid beta oxidation(C10:3-->C10:2)m (FAOXC103C102m)
   2,4,7-decatrienoylcoa + proton + NADPH(4-) -> 3,7-decadienoylcoa + NADP(3-)  (mitochondrion)
   Genes: HGNC:2753

276. isomerization(C10:2)m (FAOXC102m)
   3,7-decadienoylcoa -> 2,7-decadienoylcoa  (mitochondrion)
   Genes: HGNC:2703

277. fatty acid beta oxidation(C10:2-->C8:1)m (FAOXC102C81m)
   2,7-decadienoylcoa + coenzyme A(4-) + water + NAD(1-) -> acetyl-CoA(4-) + proton + NADH(2-) + 5-octenoylcoa  (mitochondrion)
   Genes: HGNC:3151 and HGNC:4799 and HGNC:83

278. fatty acid beta oxidation(C8:1-->C6:1)m (FAOXC81C61m)
   coenzyme A(4-) + FAD + water + NAD(1-) + 5-octenoylcoa -> acetyl-CoA(4-) + FADH2(2-) + proton + 3-hexenoylcoa + NADH(2-)  (mitochondrion)
   Genes: HGNC:3151 and HGNC:4799 and HGNC:83 and HGNC:89

279. isomerization(C6:1)m (FAOXC61m)
   4 proton + 3-hexenoylcoa -> trans-hex-2-enoyl-CoA  (mitochondrion)
   Genes: HGNC:2703

280. Beta oxidation of fatty acid (FAOXC184_6Z_9Z_12Z_15Zm)
   coenzyme A(4-) + FAD + water + NAD(1-) + (6Z,9Z,12Z,15Z)-octadecatetraenoyl-CoA(4-) -> acetyl-CoA(4-) + FADH2(2-) + proton + NADH(2-) + C16:4 fatty acyl-coa, derived from C18:4  (mitochondrion)
   Genes: (HGNC:21497 and HGNC:4801 and HGNC:4803) or (HGNC:4801 and HGNC:4803 and HGNC:88) or (HGNC:4801 and HGNC:4803 and HGNC:89) or (HGNC:4801 and HGNC:4803 and HGNC:92)

281. Beta oxidation of fatty acid (FAOXC164_4Z_7Z_10Z_13Zm)
   coenzyme A(4-) + FAD + water + NAD(1-) + NADPH(4-) + C16:4 fatty acyl-coa, derived from C18:4 -> acetyl-CoA(4-) + FADH2(2-) + NADH(2-) + NADP(3-) + C14:3 fatty acyl-coa, derived from C18:3  (mitochondrion)
   Genes: (HGNC:14601 and HGNC:21497 and HGNC:2753 and HGNC:4801 and HGNC:4803) or (HGNC:14601 and HGNC:2753 and HGNC:4801 and HGNC:4803 and HGNC:88) or (HGNC:14601 and HGNC:2753 and HGNC:4801 and HGNC:4803 and HGNC:89) or (HGNC:14601 and HGNC:2753 and HGNC:4801 and HGNC:4803 and HGNC:92) or (HGNC:21497 and HGNC:2703 and HGNC:2753 and HGNC:4801 and HGNC:4803) or (HGNC:2703 and HGNC:2753 and HGNC:4801 and HGNC:4803 and HGNC:88) or (HGNC:2703 and HGNC:2753 and HGNC:4801 and HGNC:4803 and HGNC:89) or (HGNC:2703 and HGNC:2753 and HGNC:4801 and HGNC:4803 and HGNC:92)

282. Beta oxidation of fatty acid (FAOXC143_5Z_8Z_11Zm)
   coenzyme A(4-) + FAD + water + NAD(1-) + C14:3 fatty acyl-coa, derived from C18:3 -> acetyl-CoA(4-) + FADH2(2-) + proton + NADH(2-) + C12:3 fatty acyl-coa, derived from C18:3  (mitochondrion)
   Genes: (HGNC:21497 and HGNC:4801 and HGNC:4803) or (HGNC:4801 and HGNC:4803 and HGNC:88) or (HGNC:4801 and HGNC:4803 and HGNC:89) or (HGNC:4801 and HGNC:4803 and HGNC:92)

283. Beta oxidation of fatty acid (FAOXC123_3Z_6Z_9Zm)
   coenzyme A(4-) + water + NAD(1-) + C12:3 fatty acyl-coa, derived from C18:3 -> acetyl-CoA(4-) + proton + NADH(2-) + C10:2 fatty acyl-coa, derived from C18:3  (mitochondrion)
   Genes: (HGNC:14601 and HGNC:4801 and HGNC:4803) or (HGNC:2703 and HGNC:4801 and HGNC:4803)

284. Beta oxidation of fatty acid (FAOXC102_4Z_7Zm)
   coenzyme A(4-) + FAD + water + NAD(1-) + NADPH(4-) + C10:2 fatty acyl-coa, derived from C18:3 -> acetyl-CoA(4-) + FADH2(2-) + NADH(2-) + NADP(3-) + cis-3-octenoyl-CoA(4-)  (mitochondrion)
   Genes: (HGNC:14601 and HGNC:2753 and HGNC:4801 and HGNC:4803 and HGNC:88) or (HGNC:14601 and HGNC:2753 and HGNC:4801 and HGNC:4803 and HGNC:89) or (HGNC:14601 and HGNC:2753 and HGNC:4801 and HGNC:4803 and HGNC:92) or (HGNC:2703 and HGNC:2753 and HGNC:4801 and HGNC:4803 and HGNC:88) or (HGNC:2703 and HGNC:2753 and HGNC:4801 and HGNC:4803 and HGNC:89) or (HGNC:2703 and HGNC:2753 and HGNC:4801 and HGNC:4803 and HGNC:92)

285. Beta oxidation of fatty acid (FAOXC81_5Zm)
   coenzyme A(4-) + FAD + water + NAD(1-) + cis-3-octenoyl-CoA(4-) -> acetyl-CoA(4-) + FADH2(2-) + proton + NADH(2-) + (Z)-hex-3-enoyl-CoA(4-)  (mitochondrion)
   Genes: (HGNC:4801 and HGNC:4803 and HGNC:88) or (HGNC:4801 and HGNC:4803 and HGNC:89)

286. Beta oxidation of fatty acid (FAOXC61_3Zm)
   coenzyme A(4-) + water + NAD(1-) + (Z)-hex-3-enoyl-CoA(4-) -> acetyl-CoA(4-) + butyryl-CoA(4-) + proton + NADH(2-)  (mitochondrion)
   Genes: (HGNC:14601 and HGNC:4801 and HGNC:4803) or (HGNC:2703 and HGNC:4801 and HGNC:4803)

287. Beta oxidation of long chain fatty acid (FAOXC2242046m)
   (7Z,10Z,13Z,16Z)-docosatetraenoyl-CoA(4-) + coenzyme A(4-) + FAD + water + NAD(1-) -> acetyl-CoA(4-) + arachidonoyl-CoA(4-) + FADH2(2-) + proton + NADH(2-)  (mitochondrion)
   Genes: (HGNC:21497 and HGNC:4801 and HGNC:4803) or (HGNC:30211 and HGNC:4801 and HGNC:4803) or (HGNC:4801 and HGNC:4803 and HGNC:88) or (HGNC:4801 and HGNC:4803 and HGNC:92)

288. RE2985 (RE2985M)
   arachidonoyl-CoA(4-) + dioxygen -> 2-trans-cis,cis,cis,cis-4,8,11,14-eicosapentaenoyl-CoA + hydrogen peroxide  (mitochondrion)
   Genes: HGNC:119

289. Beta oxidation of long chain fatty acid (FAOXC204_5Z_8Z_11Z_14Zm)
   arachidonoyl-CoA(4-) + coenzyme A(4-) + FAD + water + NAD(1-) -> acetyl-CoA(4-) + FADH2(2-) + proton + NADH(2-) + C18:4 fatty acyl-coa  (mitochondrion)
   Genes: (HGNC:21497 and HGNC:4801 and HGNC:4803) or (HGNC:30211 and HGNC:4801 and HGNC:4803) or (HGNC:4801 and HGNC:4803 and HGNC:88) or (HGNC:4801 and HGNC:4803 and HGNC:92)

290. Beta oxidation of long chain fatty acid (FAOXC184_3Z_6Z_9Z_12Zm)
   coenzyme A(4-) + water + NAD(1-) + C18:4 fatty acyl-coa -> acetyl-CoA(4-) + proton + NADH(2-) + C16:3 fatty acyl-coa, derived from C18:3  (mitochondrion)
   Genes: (HGNC:14601 and HGNC:4801 and HGNC:4803) or (HGNC:2703 and HGNC:4801 and HGNC:4803)

291. Beta oxidation of fatty acid (FAOXC2251836m)
   2 coenzyme A(4-) + docosa-4,7,10,13,16-pentaenoyl coenzyme A + 2 water + 2 NAD(1-) -> 2 acetyl-CoA(4-) + 2 proton + gamma-linolenoyl-CoA(4-) + 2 NADH(2-)  (mitochondrion)
   Genes: HGNC:89 or HGNC:90

292. Beta oxidation of long chain fatty acid (FAOXC2252053m)
   coenzyme A(4-) + docosa-4,7,10,13,16-pentaenoyl coenzyme A + water + NAD(1-) + dioxygen -> acetyl-CoA(4-) + hydrogen peroxide + proton + NADH(2-) + (5Z,8Z,11Z,14Z,17Z)-icosapentaenoyl-CoA(4-)  (mitochondrion)
   Genes: HGNC:89 or HGNC:90

293. fatty acid beta oxidation(C20:5-->C18:5)m (FAOXC205C185m)
   coenzyme A(4-) + FAD + water + NAD(1-) + (5Z,8Z,11Z,14Z,17Z)-icosapentaenoyl-CoA(4-) -> 3,6,9,12,15-octadecapentenoylcoa + acetyl-CoA(4-) + FADH2(2-) + proton + NADH(2-)  (mitochondrion)
   Genes: HGNC:4801 and HGNC:4803 and HGNC:92